A KEGG organism pathway
Organism: Helicobacter pylori B8 (Prokaryotes > Bacteria > Campylobacterota > Helicobacter)
Projected from a reference pathway through KEGG orthologs, so not all of it need apply to this organism.

## Reactions
- di-trans,poly-cis-Undecaprenyl diphosphate => di-trans,poly-cis-Undecaprenyl phosphate. di-trans,poly-cis-Undecaprenyl diphosphate + H2O <=> di-trans,poly-cis-Undecaprenyl phosphate + Orthophosphate (R05627, EC 3.6.1.27). Catalysed by undecaprenyl-diphosphatase: HPB8_1061.
- UDP-N-acetyl-D-glucosamine + di-trans,poly-cis-Undecaprenyl phosphate => N-Acetyl-alpha-D-glucosaminyl-diphospho-ditrans,octacis-undecaprenol. UDP-N-acetyl-D-glucosamine + di-trans,poly-cis-Undecaprenyl phosphate <=> N-Acetyl-alpha-D-glucosaminyl-diphospho-ditrans,octacis-undecaprenol + UMP (R12859, EC 2.7.8.33). Catalysed by UDP-GlcNAc:undecaprenyl-phosphate/decaprenyl-phosphate GlcNAc-1-phosphate transferase: rfe (HPB8_1638).

Name of this pathway: Teichoic acid biosynthesis - Helicobacter pylori B8
KEGG pathway hpl00552
Class: Metabolism > Glycan biosynthesis and metabolism

Teichoic acids (TAs) are a class of cell surface glycopolymers found in the cell wall of Gram-positive bacteria. They are anionic polymers consisting of glycerol phosphate (GroP) or ribitol phosphate (RboP) repeat units linked by phosphodiester bonds. There are two types of teichoic acids: wall teichoic acid (WTA), which is attached to peptidoglycan by a disaccharide linkage unit, and lipoteichoic acid (LTA), which is attached to the plasma membrane by the Glc-DAG anchor. The repat units of both WTA and LTA may further be modified by glycosyl residues and/or D-alanine esters, generating structural variations.
